azospira_genomic (mishakula-group/community_sampling): 2-oxoglutarate decarboxylation to succinyl-CoA
Organism: an organism or community that the file does not name
13 reactions and 8 genes.
The model file names no subsystems; reactions are grouped by the subsystem or pathway that their identifiers have in BiGG, VMH, KEGG or MetaCyc, so a group may be only a fragment of its pathway.

reaction | equation | compartment | EC | gene rule | PMID
oryzae_GLYCL_oryzae_c: glycine synthase | NAD0 [oryzae_c] + Glycine0 [oryzae_c] + Tetrahydrofolate0 [oryzae_c] + 0.01 oryzae_GLYCL_oryzae_c upper bound [fraction_reaction] => CO20 [oryzae_c] + NH30 [oryzae_c] + NADH0 [oryzae_c] + 5-10-Methylenetetrahydrofolate0 [oryzae_c] | several | 1.4.4.2 | oryzae_NC_016616_1_2891135_2894008 or oryzae_NC_016616_1_1650219_1648819 or oryzae_NC_016616_1_2359377_2360798 or oryzae_NC_016616_1_2889524_2890609 | -
oryzae_GCC2cm_oryzae_c: Dihydrolipoamide:NAD+ oxidoreductase | NAD0 [oryzae_c] + Dihydrolipoamide0 [oryzae_c] + 0.01 oryzae_GCC2cm_oryzae_c upper bound [fraction_reaction] <=> H+0 [oryzae_c] + NADH0 [oryzae_c] + Lipoamide0 [oryzae_c] + 0.01 oryzae_GCC2cm_oryzae_c lower bound [fraction_reaction] | several | 1.8.1.4, 1.6.4.3 | oryzae_NC_016616_1_1650219_1648819 or oryzae_NC_016616_1_2359377_2360798 | -
oryzae_r0163_oryzae_c: R00621 | H+0 [oryzae_c] + TPP0 [oryzae_c] + 2-Oxoglutarate0 [oryzae_c] + 0.01 oryzae_r0163_oryzae_c upper bound [fraction_reaction] => CO20 [oryzae_c] + 3-Carboxy-1-hydroxypropyl-ThPP0 [oryzae_c] | several | 1.2.4.2 | oryzae_NC_016616_1_2355247_2358033 | -
oryzae_rxn02376_oryzae_c0_oryzae_c: R03316 | 3-Carboxy-1-hydroxypropyl-ThPP0 [oryzae_c] + Lipoamide0 [oryzae_c] + 0.01 oryzae_rxn02376_oryzae_c0_oryzae_c upper bound [fraction_reaction] <=> TPP0 [oryzae_c] + S-Succinyldihydrolipoamide0 [oryzae_c] + 0.01 oryzae_rxn02376_oryzae_c0_oryzae_c lower bound [fraction_reaction] | several | 1.2.4.2 | oryzae_NC_016616_1_2355247_2358033 | -
oryzae_rxn01872_oryzae_c0_oryzae_c: succinyl-CoA:enzyme N6-(dihydrolipoyl)lysine S-succinyltransferase | Succinyl-CoA0 [oryzae_c] + Dihydrolipoamide0 [oryzae_c] + 0.01 oryzae_rxn01872_oryzae_c0_oryzae_c upper bound [fraction_reaction] <=> CoA0 [oryzae_c] + S-Succinyldihydrolipoamide0 [oryzae_c] + 0.01 oryzae_rxn01872_oryzae_c0_oryzae_c lower bound [fraction_reaction] | several | 2.3.1.61 | oryzae_NC_016616_1_2358076_2359281 | -
oryzae_PDH_oryzae_c: pyruvate:NAD+ 2-oxidoreductase (CoA-acetylating) | Pyruvate0 [oryzae_c] + NAD0 [oryzae_c] + CoA0 [oryzae_c] + 0.01 oryzae_PDH_oryzae_c upper bound [fraction_reaction] => CO20 [oryzae_c] + NADH0 [oryzae_c] + Acetyl-CoA0 [oryzae_c] | several | 1.2.4.1 | oryzae_NC_016616_1_1650219_1648819 or oryzae_NC_016616_1_1651878_1650577 or oryzae_NC_016616_1_1654901_1652271 or oryzae_NC_016616_1_2359377_2360798 | -
oryzae_GCCc: dihydrolipoylprotein:NAD+ oxidoreductase | NAD0 [oryzae_c] + Dihydrolipolprotein0 [oryzae_c] + 0.01 oryzae_GCCc upper bound [fraction_reaction] <=> H+0 [oryzae_c] + NADH0 [oryzae_c] + Lipoylprotein0 [oryzae_c] + 0.01 oryzae_GCCc lower bound [fraction_reaction] | several | 1.8.1.4, 1.6.4.3 | oryzae_NC_016616_1_1650219_1648819 or oryzae_NC_016616_1_2359377_2360798 | -
oryzae_rxn01243_oryzae_c0_oryzae_c: 2-oxoglutarate:[dihydrolipoyllysine-residue succinyltransferase]-lipoyllysine 2-oxidoreductase (decarboxylating, acceptor-succinylating) | H+0 [oryzae_c] + 2-Oxoglutarate0 [oryzae_c] + Lipoamide0 [oryzae_c] + 0.01 oryzae_rxn01243_oryzae_c0_oryzae_c upper bound [fraction_reaction] => CO20 [oryzae_c] + S-Succinyldihydrolipoamide0 [oryzae_c] | several | 1.2.4.2 | oryzae_NC_016616_1_2355247_2358033 | -
oryzae__2OXOADOXm_oryzae_c: 2-oxoadipate dehydrogenase complex | H+0 [oryzae_c] + NAD0 [oryzae_c] + CoA0 [oryzae_c] + 2-Oxoadipate0 [oryzae_c] + 0.01 oryzae__2OXOADOXm_oryzae_c upper bound [fraction_reaction] => CO20 [oryzae_c] + NADH0 [oryzae_c] + Glutaryl-CoA0 [oryzae_c] | several | 1.2.4.2 | oryzae_NC_016616_1_2355247_2358033 or oryzae_NC_016616_1_1650219_1648819 or oryzae_NC_016616_1_2358076_2359281 or oryzae_NC_016616_1_2359377_2360798 | -
oryzae_rxn01873_oryzae_c0_oryzae_c: Glutaryl-CoA:dihydrolipoamide S-succinyltransferase | Dihydrolipoamide0 [oryzae_c] + Glutaryl-CoA0 [oryzae_c] + 0.01 oryzae_rxn01873_oryzae_c0_oryzae_c upper bound [fraction_reaction] <=> H+0 [oryzae_c] + CoA0 [oryzae_c] + S-Glutaryldihydrolipoamide0 [oryzae_c] + 0.01 oryzae_rxn01873_oryzae_c0_oryzae_c lower bound [fraction_reaction] | several | 2.3.1.61 | oryzae_NC_016616_1_2358076_2359281 | -
oryzae_AKGDH_oryzae_c: 2-Oxoglutarate dehydrogenase complex | NAD0 [oryzae_c] + 2-Oxoglutarate0 [oryzae_c] + CoA0 [oryzae_c] + 0.01 oryzae_AKGDH_oryzae_c upper bound [fraction_reaction] => CO20 [oryzae_c] + NADH0 [oryzae_c] + Succinyl-CoA0 [oryzae_c] | several | 1.2.4.2 | oryzae_NC_016616_1_2355247_2358033 or oryzae_NC_016616_1_1650219_1648819 or oryzae_NC_016616_1_2358076_2359281 or oryzae_NC_016616_1_2359377_2360798 | -
oryzae_rxn15694_oryzae_c0_oryzae_c: enzyme N6-(dihydrolipoyl)lysine:NAD+ oxidoreductase | NAD0 [oryzae_c] + Enzyme N6-(dihydrolipoyl)lysine0 [oryzae_c] + 0.01 oryzae_rxn15694_oryzae_c0_oryzae_c upper bound [fraction_reaction] <=> H+0 [oryzae_c] + NADH0 [oryzae_c] + Enzyme N6-(lipoyl)lysine0 [oryzae_c] + 0.01 oryzae_rxn15694_oryzae_c0_oryzae_c lower bound [fraction_reaction] | several | 1.8.1.4, 1.6.4.3 | oryzae_NC_016616_1_1650219_1648819 or oryzae_NC_016616_1_2359377_2360798 | -
oryzae_rxn01424_oryzae_c0_oryzae_c: 2-Oxoadipate:lipoamde 2-oxidoreductase(decarboxylating and | H+0 [oryzae_c] + Lipoamide0 [oryzae_c] + 2-Oxoadipate0 [oryzae_c] + 0.01 oryzae_rxn01424_oryzae_c0_oryzae_c upper bound [fraction_reaction] => CO20 [oryzae_c] + S-Glutaryldihydrolipoamide0 [oryzae_c] | several | 1.2.4.2 | oryzae_NC_016616_1_2355247_2358033 | -

Genes: oryzae_NC_016616_1_1650219_1648819, oryzae_NC_016616_1_1651878_1650577, oryzae_NC_016616_1_1654901_1652271, oryzae_NC_016616_1_2359377_2360798, oryzae_NC_016616_1_2355247_2358033, oryzae_NC_016616_1_2891135_2894008, oryzae_NC_016616_1_2889524_2890609, oryzae_NC_016616_1_2358076_2359281